Riboflavin metabolism in Aliivibrio salmonicida
Subsystem of Aliivibrio_salmonicida_A_A25_bc69_testmultiplegenomes (TheMEMOLab/SalmonMicrobialGenomeAtlas_SMGA), a genome-scale metabolic model of Aliivibrio salmonicida. It holds 9 reactions and 7 genes.
The model file names no subsystems; reactions are grouped by the subsystem or pathway that their identifiers have in BiGG, VMH, KEGG or MetaCyc, so a group may be only a fragment of its pathway.

- 3 H2O + GTP => 3 H+ + Diphosphate + Formate + 2 5 Diamino 6 hydroxy 4 5 phosphoribosylamino pyrimidine in the cytosol. GTP 7 8 8 9 dihydrolase diphosphate forming (EC 3.5.4.25), encoded by Aliivibrio_salmonicida_A_A25_bc69__testmultiplegenomes.RAST.CDS.713 or Aliivibrio_salmonicida_A_A25_bc69__testmultiplegenomes.RAST.CDS.1579.
- H2O + H+ + 2 5 Diamino 6 hydroxy 4 5 phosphoribosylamino pyrimidine => Ammonium + 5-Amino-6-(5'-phosphoribosylamino)uracil in the cytosol. 2 5 Diamino 6 hydroxy 4 5 phosphoribosylamino pyrimidine 2 aminohydrolase (EC 3.5.4.26), encoded by Aliivibrio_salmonicida_A_A25_bc69__testmultiplegenomes.RAST.CDS.710 or Aliivibrio_salmonicida_A_A25_bc69__testmultiplegenomes.RAST.CDS.711.
- NADP+ + 5-Amino-6-(5'-phosphoribitylamino)uracil <=> H+ + NADPH + 5-Amino-6-(5'-phosphoribosylamino)uracil in the cytosol. 5 amino 6 5 phosphoribitylaminouracil NADP plus 1 oxidoreductase (EC 1.1.1.193), encoded by Aliivibrio_salmonicida_A_A25_bc69__testmultiplegenomes.RAST.CDS.711 or Aliivibrio_salmonicida_A_A25_bc69__testmultiplegenomes.RAST.CDS.710.
- D-Ribulose 5-phosphate => H+ + Formate + 3,4-dihydroxy-2-butanone 4-phosphate in the cytosol. D ribulose 5 phosphate formate lyase L 3 4 dihydroxybutan 2 one 4 phosphate forming (EC 4.1.99.12), encoded by Aliivibrio_salmonicida_A_A25_bc69__testmultiplegenomes.RAST.CDS.713.
- 4-(1-D-Ribitylamino)-5-aminouracil + 3,4-dihydroxy-2-butanone 4-phosphate => 2 H2O + H+ + Phosphate + 6,7-Dimethyl-8-(1-D-ribityl)lumazine in the cytosol. 5 amino 6 D ribitylaminouracil butanedionetransferase (EC 2.5.1.78), encoded by Aliivibrio_salmonicida_A_A25_bc69__testmultiplegenomes.RAST.CDS.714.
- H+ + 2 6,7-Dimethyl-8-(1-D-ribityl)lumazine => Riboflavin + 4-(1-D-Ribitylamino)-5-aminouracil in the cytosol. 6 7 Dimethyl 8 1 D ribityllumazine 6 7 dimethyl 8 1 D ribityllumazine 2 3 butanediyltransferase (EC 2.5.1.9), encoded by Aliivibrio_salmonicida_A_A25_bc69__testmultiplegenomes.RAST.CDS.712.
- ATP + Riboflavin <=> H+ + ADP + FMN in the cytosol. ATP riboflavin 5 phosphotransferase (EC 2.7.1.26), encoded by Aliivibrio_salmonicida_A_A25_bc69__testmultiplegenomes.RAST.CDS.463.
- ATP + FMN => Diphosphate + FAD in the cytosol. ATP FMN adenylyltransferase (EC 2.7.7.2), encoded by Aliivibrio_salmonicida_A_A25_bc69__testmultiplegenomes.RAST.CDS.463.
- H2O + H+ + 2,5-diamino-6-ribitylamino-4(3H)-pyrimidinone 5'-phosphate => Ammonium + 5-Amino-6-(5'-phosphoribitylamino)uracil in the cytosol. 2 5 diamino 6 ribitylamino 43H pyrimidinone 5 phosphate deaminase (EC 3.5.4.-), encoded by Aliivibrio_salmonicida_A_A25_bc69__testmultiplegenomes.RAST.CDS.710 or Aliivibrio_salmonicida_A_A25_bc69__testmultiplegenomes.RAST.CDS.711.

Genes: Aliivibrio_salmonicida_A_A25_bc69__testmultiplegenomes.RAST.CDS.712, Aliivibrio_salmonicida_A_A25_bc69__testmultiplegenomes.RAST.CDS.463, Aliivibrio_salmonicida_A_A25_bc69__testmultiplegenomes.RAST.CDS.713, Aliivibrio_salmonicida_A_A25_bc69__testmultiplegenomes.RAST.CDS.1579, Aliivibrio_salmonicida_A_A25_bc69__testmultiplegenomes.RAST.CDS.711, Aliivibrio_salmonicida_A_A25_bc69__testmultiplegenomes.RAST.CDS.710, Aliivibrio_salmonicida_A_A25_bc69__testmultiplegenomes.RAST.CDS.714